One subsystem of Gramella_0 (cgj-tang/MAMBO_MCMC_run), a genome-scale metabolic model of Christiangramia forsetii KT0803: 8 reactions and 4 genes.
The model file names no subsystems; reactions are grouped by the subsystem or pathway that their identifiers have in BiGG, VMH, KEGG or MetaCyc, so a group may be only a fragment of its pathway.

1. chenodeoxycholoyltaurine amidohydrolase, EC 3.5.1.24, 3.5.1.74
   H2O + Taurochenodeoxycholate <-> Taurine + Chenodiol  (cytosol_0)
   Genes: (fig|411154.11.peg.1580) or (fig|411154.11.peg.1316)

2. Taurocholate amidohydrolase, EC 3.5.1.24
   H2O + Taurocholate <-> Taurine + Cholate  (cytosol_0)
   Genes: (fig|411154.11.peg.1580) or (fig|411154.11.peg.1316)

3. Glycocholate amidohydrolase, EC 3.5.1.24
   H2O + Glycocholate <-> Glycine + Cholate  (cytosol_0)
   Genes: (fig|411154.11.peg.1580) or (fig|411154.11.peg.1316)

4. Glycochenodeoxycholate amidohydrolase, EC 3.5.1.24
   H2O + Glycochenodeoxycholate <-> Glycine + Chenodiol  (cytosol_0)
   Genes: (fig|411154.11.peg.1316) or (fig|411154.11.peg.1580)

5. 3alpha 7alpha 12alpha trihydroxy 5beta cholanoyl CoA propanoyl CoA C acyltransferase, EC 2.3.1.176
   Propionyl-CoA + Choloyl-CoA <-> CoA + 3alpha,7alpha,12alpha-Trihydroxy-5beta-24-oxocholestanoyl-CoA  (cytosol_0)
   Genes: fig|411154.11.peg.238

6. 3alpha 7alpha 12alpha 24 tetrahydroxy 5beta cholestanoyl CoA NAD oxidoreductase, EC 1.1.1.35
   NAD + 3alpha,7alpha,12alpha,24-Tetrahydroxy-5beta-cholestanoyl-CoA <-> NADH + H+ + 3alpha,7alpha,12alpha-Trihydroxy-5beta-24-oxocholestanoyl-CoA  (cytosol_0)
   Genes: fig|411154.11.peg.1007

7. 3alpha 7alpha 24 trihydroxy 5beta cholestanoyl CoA NAD oxidoreductase, EC 1.1.1.35
   NAD + 3alpha,7alpha,24-Trihydroxy-5beta-cholestanoyl-CoA <-> NADH + H+ + 3alpha,7alpha-Dihydroxy-5beta-24-oxocholestanoyl-CoA  (cytosol_0)
   Genes: fig|411154.11.peg.1007

8. Propanoyl-CoA:acetyl-CoA C-acyltransferase, EC 2.3.1.176
   Propionyl-CoA + Chenodeoxycholoyl-CoA <-> CoA + 3alpha,7alpha-Dihydroxy-5beta-24-oxocholestanoyl-CoA  (cytosol_0)
   Genes: fig|411154.11.peg.238

Genes: fig|411154.11.peg.1580, fig|411154.11.peg.1316, fig|411154.11.peg.238, fig|411154.11.peg.1007

Subsystem: Primary bile acid biosynthesis